Phenylalanine, tyrosine and tryptophan biosynthesis in Enterococcus casseliflavus
Subsystem of 37734.92 (emmamglass/PATHGENN), a genome-scale metabolic model of Enterococcus casseliflavus. It holds 19 reactions and 28 genes.
The model file names no subsystems; reactions are grouped by the subsystem or pathway that their identifiers have in BiGG, VMH, KEGG or MetaCyc, so a group may be only a fragment of its pathway.
The model names genes by KEGG entries, such as haa:A5892_18630. These are probably homologs, not this organism's own genes.

1. L-Arogenate hydro-lyase (decarboxylating) (rxn19253_c), EC 4.2.1.51, 4.2.1.91
   Pretyrosine + H+ → L-Phenylalanine + H2O + CO2  (cytosol)
   Genes: haa:A5892_18630 or ega:AL523_13630 or pfac:PFJ30894_02033 or bbay:A4V04_08065 or ipo:Ilyop_1568 or vbr:A6E01_16510 or pge:LG71_10090

2. Shikimate 5-Dehydrogenase (rxn27110_c), EC 1.1.1.25, 1.1.1.282
   Shikimate + NADP ⇌ 3-Dehydroshikimate + NADPH + H+  (cytosol)
   Genes: ptp:RCA23_c30470 or ega:AL523_13595

3. 3-DEHYDROQUINATE-DEHYDRATASE-RXN (rxn30580_c), EC 4.2.1.10
   5-Dehydroquinate ⇌ H2O + 3-Dehydroshikimate  (cytosol)
   Genes: ecas:ECBG_02924

4. L-arogenate:2-oxoglutarate aminotransferase (rxn37694_c), EC 2.6.1.57, 2.6.1.78
   Oxaloacetate + Pretyrosine ⇌ L-Aspartate + Prephenate  (cytosol)
   Genes: mdv:C5Q96_00430

5. Prephenate Dehydratase (rxn33346_c), EC 4.2.1.51, 4.2.1.91
   Prephenate + H+ → Phenylpyruvate + H2O + CO2  (cytosol)
   Genes: haa:A5892_18630 or ega:AL523_13630 or pfac:PFJ30894_02033 or bbay:A4V04_08065 or ipo:Ilyop_1568 or vbr:A6E01_16510 or pge:LG71_10090

6. Prephenate Dehydrogenase (rxn33078_c), EC 1.3.1.12
   NAD + Prephenate → NADH + CO2 + p-hydroxyphenylpyruvate  (cytosol)
   Genes: ega:AL523_13615

7. Dahpsyn-Rxn.N (rxn38069_c), EC 2.5.1.54, 4.1.2.15
   H2O + Phosphoenolpyruvate + D-Erythrose4-phosphate → DAHP + Phosphate  (cytosol)
   Genes: ecas:ECBG_00975

8. 3-Dehydroquinate-Synthase-Rxn.D (rxn32559_c), EC 4.2.3.4
   DAHP → Phosphate + 5-Dehydroquinate  (cytosol)
   Genes: cml:BN424_1542 or ega:AL523_13605

9. ATP:shikimate 3-phosphotransferase (rxn38710_c), EC 2.7.1.71
   ATP + Shikimate ⇌ 3-phosphoshikimate + ADP + H+  (cytosol)
   Genes: ega:AL523_13625

10. 3-Phosphoshikimate 1-Carboxyvinyltransferase (rxn33166_c), EC 2.5.1.19
   Phosphoenolpyruvate + 3-phosphoshikimate → Phosphate + 5-O--1-Carboxyvinyl-3-phosphoshikimate  (cytosol)
   Genes: ecas:ECBG_00971 or een:BBD30_05545

11. Chorismate Synthase (rxn32460_c), EC 4.2.3.5
   5-O--1-Carboxyvinyl-3-phosphoshikimate → Phosphate + Chorismate  (cytosol)
   Genes: ega:AL523_13610

12. ANS (rxn38043_c), EC 4.1.3.27
   Chorismate + L-Glutamine → Anthranilate + Pyruvate + L-Glutamate + H+  (cytosol)
   Genes: sen:SACE_5354 or ega:AL523_15410 or ega:AL523_15405

13. ANPRT (rxn38274_c), EC 2.4.2.18
   Anthranilate + PRPP → N-5-phosphoribosyl-anthranilate + PPi + H+  (cytosol)
   Genes: daa:AKL17_1428 or ega:AL523_15400

14. Pra Isomerase (rxn28082_c), EC 5.3.1.24
   N-5-phosphoribosyl-anthranilate ⇌ 1-(2-carboxyphenylamino)-1-deoxyribulose 5-phosphate  (cytosol)
   Genes: ega:AL523_15390

15. 1-(2-Carboxyphenylamino)-1-deoxy-D-ribulose-5-phosphate (rxn33706_c), EC 4.1.1.48
   H+ + 1-(2-carboxyphenylamino)-1-deoxyribulose 5-phosphate → H2O + CO2 + Indoleglycerol phosphate  (cytosol)
   Genes: ecas:ECBG_00619

16. (1S,2R)-1-C-(Indol-3-Yl)Glycerol 3-Phosphate D-Glyceraldehyde-3-Phosphate-Lyase (rxn33281_c), EC 4.1.2.8, 4.2.1.20
   Indoleglycerol phosphate ⇌ indol + Glyceraldehyde3-phosphate  (cytosol)
   Genes: ecas:ECBG_00621 or ecas:ECBG_00622

17. L-Serine hydro-lyase (adding indoleglycerol-phosphate) (rxn30979_c), EC 4.2.1.122, 4.2.1.20
   L-Serine + indol → L-Tryptophan + H2O  (cytosol)
   Genes: ecas:ECBG_00621 or ecas:ECBG_00622

18. Chorismate Pyruvate-Lyase (Amino-Accepting; Anthranilate-Forming) (rxn32242_c), EC 4.1.3.27
   NH3 + Chorismate → H2O + Pyruvate + H+ + Anthranilate  (cytosol)
   Genes: sen:SACE_5354 or ega:AL523_15410 or ega:AL523_15405

19. Chorismate Mutase (rxn19309_c), EC 5.4.99.5
   Chorismate → Prephenate  (cytosol)